# Fatty acid degradation - Helicobacter pylori 2017
KEGG pathway hpq00071
Organism: Helicobacter pylori 2017 (Prokaryotes > Bacteria > Campylobacterota > Helicobacter)
Derived from the reference map by orthology, which does not show that the pathway is active here.
Only part of this genome's gene assignments is listed here.
Class: Metabolism > Lipid metabolism

Reactions
- 3-Oxohexanoyl-CoA <=> Butanoyl-CoA + Acetyl-CoA. Acetyl-CoA + Butanoyl-CoA <=> CoA + 3-Oxohexanoyl-CoA (R01177, EC 2.3.1.9). Catalysed by acetyl-CoA C-acetyltransferase: hp2017_0684.
- Acetoacetyl-CoA <=> Acetyl-CoA. 2 Acetyl-CoA <=> CoA + Acetoacetyl-CoA (R00238, EC 2.3.1.9). Catalysed by acetyl-CoA C-acetyltransferase: hp2017_0684.
